# Cardiolipin Biosynthesis CL(12:0/15:1(9Z)/15:1(11Z)/18:1(9Z)) (SMP0006246, PW007044)

Organism: Saccharomyces cerevisiae
Category: Metabolic

## Summary
The biosynthesis of cardiolipin (CL) begins in the endoplasmic reticulum. Glycerone phosphate interacts with an NADPH resulting in the release of NADP and glycerol 3-phosphate. Glycerol 3-phosphate reacts with glycerol-3-phosphate O-acyltransferase resulting in the release of 1-acyl-sn-glycerol 3-phosphate (lysophosphatidic acid or LysoPA). The resulting compound reacts with an acyl-CoA via lysophosphatidate acyltransferase, resulting in the release of a phosphatidic acid (PA or 1,2-diacyl-sn-glycerol 3-phosphate). Phosphatidic acid is transported to the mitochondrial outer membrane. Once in, it gets transported into the mitochondrial inner membrane. The phosphatidic acid reacts with cytidine triphosphate through a phosphatidate cytidyltransferase resulting in the release of a CDP-diacylglycerol (CDP-DG). The resulting compound reacts with a glycerol 3-phosphate through a CDP-diacylglycerol-glycerol-3-phosphate 3-phosphatidyltransferase resulting in the release of cytidine monophosphate and phosphatidylglycerophosphate (PGP). PGP reacts with phosphatidylglycerophosphatase GEP4 resulting in the release of phosphatidylglycerol (PG). PG reacts with a CDP-DG through a cardiolipin synthase resulting in the release of CL and cytidine monophosphate. Cardiolipin remodelling begins with the removal of an acyl chain to form 1-monolysocardiolipin (1-MLCL) via the lipase Cld1p. This is followed by the enzyme Taz1p transferring an acyl chain from a phospholipid (e.g. phosphatidylcholine) to reform cardiolipin.

## Steps
1. Hydrogen Ion + Glycerone phosphate + NADPH => NADP + Glycerol 3-phosphate
2. (2E)-Hexadecenoyl-CoA + Glycerol 3-phosphate => Coenzyme A + 1-palmitoylglycerol 3-phosphate; enzyme: Glycerol-3-phosphate O-acyltransferase (GPT2, SCT1)
3. Palmityl-CoA + 1-palmitoylglycerol 3-phosphate => Coenzyme A + PA(12:0/15:1(9Z)); enzyme: oleoyl-CoA: lysophosphatidate acyltransferase (LOA1, ALE1, TGL4, SLC1, TGL5)
4. Transport: PA(12:0/15:1(9Z)) [Mitochondrial Outer Membrane] => PA(12:0/15:1(9Z)) [Inner Membrane]; transporter: Ups1/Mdm35p heterodimer (UPS1, MDM35)
5. Transport: PA(12:0/15:1(9Z)) [Endoplasmic Reticulum] => PA(12:0/15:1(9Z)) [Mitochondrial Outer Membrane]; transporter: ERMES COMPLEX (MMM1, MDM12, MDM10, MDM34)
6. Cytidine triphosphate + Hydrogen Ion + PA(12:0/15:1(9Z)) => CDP-DG(12:0/15:1(9Z)) + Pyrophosphate; enzyme: Phosphatidate cytidylyltransferase (CDS1, TAM41); EC 2.7.7.41
7. CDP-DG(12:0/15:1(9Z)) + Glycerol 3-phosphate => Cytidine monophosphate + PGP(16:0/16:0) + Hydrogen Ion; enzyme: CDP-diacylglycerol--glycerol-3-phosphate 3-phosphatidyltransferase (PGS1); EC 2.7.8.5
8. Water + PGP(16:0/16:0) => PG(16:0/16:0) + Phosphate; enzyme: Phosphatidylglycerophosphatase GEP4, mitochondrial (GEP4); EC 3.1.3.27
9. PG(16:0/16:0) + CDP-DG(15:1(11Z)/18:1(9Z)) => Cytidine monophosphate + Hydrogen Ion + CL(12:0/15:1(9Z)/15:1(11Z)/18:1(9Z)); enzyme: Cardiolipin synthase (CMP-forming) (CRD1); EC 2.7.8.41
10. CL(12:0/15:1(9Z)/15:1(11Z)/18:1(9Z)) => CL(12:0/15:1(9Z)/15:1(11Z)/18:1(9Z)) (the change is not specified)
11. CL(12:0/15:1(9Z)/15:1(11Z)/18:1(9Z)) => 1-MLCL(0:0/16:0/16:0/16:0); enzyme: lipase Cldp1 (CENPK1137D_3078)
12. 1-MLCL(0:0/16:0/16:0/16:0) => 2-MLCL(16:0/16:0/16:0/0:0)
13. 2-MLCL(16:0/16:0/16:0/0:0) => 2-MLCL(16:0/16:0/16:0/0:0) (the change is not specified)
14. 2-MLCL(16:0/16:0/16:0/0:0) => CL(12:0/15:1(9Z)/15:1(11Z)/18:1(9Z)); enzyme: transacylase Taz1p (CENPK1137D_1833)

## Proteins
Glycerol-3-phosphate O-acyltransferase 2 (GPT2, P36148); Glycerol-3-phosphate O-acyltransferase 1 (SCT1, P32784); acyl-CoA:lyso-phospholipid acyltransferase (ALE1, Q08548); Probable 1-acyl-sn-glycerol-3-phosphate acyltransferase (SLC1, P33333); Lipase 4 (TGL4, P36165); Lysophosphatidic acid:oleoyl-CoA acyltransferase 1 (LOA1, Q06508); Lipase 5 (TGL5, Q12043); CDP-diacylglycerol--glycerol-3-phosphate 3-phosphatidyltransferase (PGS1, P25578); Phosphatidate cytidylyltransferase, mitochondrial (TAM41, P53230); Phosphatidylglycerophosphatase GEP4, mitochondrial (GEP4, P38812); Protein UPS1, mitochondrial (UPS1, Q05776); Mitochondrial distribution and morphology protein 34 (MDM34, P53083); Phosphatidate cytidylyltransferase (CDS1, P38221); Mitochondrial distribution and morphology protein 35 (MDM35, O60200); Maintenance of mitochondrial morphology protein 1 (MMM1, P41800); Mitochondrial distribution and morphology protein 10 (MDM10, P18409); Mitochondrial distribution and morphology protein 12 (MDM12, Q92328); Cardiolipin synthase (CMP-forming) (CRD1, Q07560); lipase Cldp1 (CENPK1137D_3078, N1P9W4); transacylase Taz1p (CENPK1137D_1833, N1NWI7)

## Metabolites
(2E)-Hexadecenoyl-CoA; 1-MLCL(0:0/16:0/16:0/16:0); 1-palmitoylglycerol 3-phosphate; 2-MLCL(16:0/16:0/16:0/0:0); CDP-DG(12:0/15:1(9Z)); CDP-DG(15:1(11Z)/18:1(9Z)); CL(12:0/15:1(9Z)/15:1(11Z)/18:1(9Z)); Coenzyme A; Cytidine monophosphate; Cytidine triphosphate; Glycerol 3-phosphate; Glycerone phosphate; Hydrogen Ion; NADP; NADPH; PA(12:0/15:1(9Z)); PG(16:0/16:0); PGP(16:0/16:0); Palmityl-CoA; Phosphate; Pyrophosphate; Water